Exchange and demand reactions in Calothrix sp. 336/3
Subsystem of KBase model GCF_000734895.2, a genome-scale metabolic model of Calothrix sp. 336/3. It holds 96 reactions.

Boundary reactions, extracellular space, leaves the system: Gly-Gln; Amylotriose; BET; Gly-Cys; D-Mannitol; Sulfoacetate; Deoxyguanosine; hexanesulfonate; Gly-Met; Taurine; Thymidine; Spermidine; Maltohexaose; L-Cysteate; Inosine; gly-asp-L; N-Acetyl-D-glucosamine; Deoxycytidine; Gly-Phe; Thyminose; Isethionate; Sorbitol; Hg2+; Sucrose; Maltose; MOPS; Ala-His; Adenosine; Ursin; Uridine; Cys-Gly; H2S2O3; Ala-Gln; L-Valine; Cd2+; BIOT; Cbl; L-alanylglycine; Ala-Leu; L-Glutamate; GLUM; L-Arabinose; Pb; Arsenate; CO2; Gly-Tyr; ala-L-asp-L; Gly-Leu; methanesulfonate; ala-L-glu-L; Nitrate; gly-glu-L; Cytidine; Deoxyadenosine; met-L-ala-L; Deoxyinosine; L-Leucine; 4-Hydroxy-benzylalcohol; D-Ribose; Arsenite; gly-pro-L; PPi; Putrescine; TRHL; L-Proline; Deoxyuridine; ethanesulfonate; Salicin; L-Isoleucine; Dulcose; D-Mannose; L-Lactate; butanesulfonate; ala-L-Thr-L; gly-asn-L; Citrate; D-Fructose.

Boundary reactions, extracellular space, both ways: Ca2+; O2; H+; Sulfate; Cl-; Mn2+; fe3; K+; Co2+; Phosphate; Cu2+; Zn2+; Mg; D-Glucose; NH3; Na+; H2O.

Boundary reactions, cytosol, leaves the system: Biomass; glycogen(n-1).